SLIME reaction in Saccharomyces cerevisiae S288C (part 2 of 2)
Subsystem of The Consensus Genome-Scale Metabolic Model of Yeast (hongzhonglu/digital_cell_course), a genome-scale metabolic model of Saccharomyces cerevisiae S288C. It holds 188 reactions.

96. triglyceride (1-16:0, 2-18:1, 3-18:1) [endoplasmic reticulum membrane] SLIME rxn
   triglyceride (1-16:0, 2-18:1, 3-18:1) [endoplasmic reticulum membrane] → 0.859411 triglyceride backbone [endoplasmic reticulum membrane] + 0.256429 C16:0 chain [cytoplasm] + 0.564934 C18:1 chain [cytoplasm]
   Note: pseudo-reaction part of the SLIMEr formalism (PR #112); units in mg/gDWh

97. triglyceride (1-16:1, 2-16:1, 3-18:1) [endoplasmic reticulum membrane] SLIME rxn
   triglyceride (1-16:1, 2-16:1, 3-18:1) [endoplasmic reticulum membrane] → 0.829342 triglyceride backbone [endoplasmic reticulum membrane] + 0.508826 C16:1 chain [cytoplasm] + 0.282467 C18:1 chain [cytoplasm]
   Note: pseudo-reaction part of the SLIMEr formalism (PR #112); units in mg/gDWh

98. triglyceride (1-16:1, 2-18:1, 3-18:1) [endoplasmic reticulum membrane] SLIME rxn
   triglyceride (1-16:1, 2-18:1, 3-18:1) [endoplasmic reticulum membrane] → 0.857395 triglyceride backbone [endoplasmic reticulum membrane] + 0.254413 C16:1 chain [cytoplasm] + 0.564934 C18:1 chain [cytoplasm]
   Note: pseudo-reaction part of the SLIMEr formalism (PR #112); units in mg/gDWh

99. triglyceride (1-18:0, 2-16:1, 3-18:1) [endoplasmic reticulum membrane] SLIME rxn
   triglyceride (1-18:0, 2-16:1, 3-18:1) [endoplasmic reticulum membrane] → 0.859411 triglyceride backbone [endoplasmic reticulum membrane] + 0.254413 C16:1 chain [cytoplasm] + 0.284483 C18:0 chain [cytoplasm] + 0.282467 C18:1 chain [cytoplasm]
   Note: pseudo-reaction part of the SLIMEr formalism (PR #112); units in mg/gDWh

100. triglyceride (1-18:0, 2-18:1, 3-18:1) [endoplasmic reticulum membrane] SLIME rxn
   triglyceride (1-18:0, 2-18:1, 3-18:1) [endoplasmic reticulum membrane] → 0.887465 triglyceride backbone [endoplasmic reticulum membrane] + 0.284483 C18:0 chain [cytoplasm] + 0.564934 C18:1 chain [cytoplasm]
   Note: pseudo-reaction part of the SLIMEr formalism (PR #112); units in mg/gDWh

101. triglyceride (1-18:1, 2-16:1, 3-18:1) [endoplasmic reticulum membrane] SLIME rxn
   triglyceride (1-18:1, 2-16:1, 3-18:1) [endoplasmic reticulum membrane] → 0.857395 triglyceride backbone [endoplasmic reticulum membrane] + 0.254413 C16:1 chain [cytoplasm] + 0.564934 C18:1 chain [cytoplasm]
   Note: pseudo-reaction part of the SLIMEr formalism (PR #112); units in mg/gDWh

102. triglyceride (1-18:1, 2-18:1, 3-18:1) [endoplasmic reticulum membrane] SLIME rxn
   triglyceride (1-18:1, 2-18:1, 3-18:1) [endoplasmic reticulum membrane] → 0.885449 triglyceride backbone [endoplasmic reticulum membrane] + 0.8474 C18:1 chain [cytoplasm]
   Note: pseudo-reaction part of the SLIMEr formalism (PR #112); units in mg/gDWh

103. ceramide-1 (C24) [Golgi] SLIME rxn
   ceramide-1 (C24) [Golgi] → 0.652142 ceramide backbone [Golgi] + 0.284483 C18:0 chain [cytoplasm] + 0.368644 C24:0 chain [cytoplasm]
   Note: pseudo-reaction part of the SLIMEr formalism (PR #112); units in mg/gDWh

104. ceramide-1 (C26) [Golgi] SLIME rxn
   ceramide-1 (C26) [Golgi] → 0.680196 ceramide backbone [Golgi] + 0.284483 C18:0 chain [cytoplasm] + 0.396698 C26:0 chain [cytoplasm]
   Note: pseudo-reaction part of the SLIMEr formalism (PR #112); units in mg/gDWh

105. ceramide-2 (C24) [Golgi] SLIME rxn
   ceramide-2 (C24) [Golgi] → 0.668141 ceramide backbone [Golgi] + 0.284483 C18:0 chain [cytoplasm] + 0.368644 C24:0 chain [cytoplasm]
   Note: pseudo-reaction part of the SLIMEr formalism (PR #112); units in mg/gDWh

106. ceramide-2 (C26) [Golgi] SLIME rxn
   ceramide-2 (C26) [Golgi] → 0.696195 ceramide backbone [Golgi] + 0.284483 C18:0 chain [cytoplasm] + 0.396698 C26:0 chain [cytoplasm]
   Note: pseudo-reaction part of the SLIMEr formalism (PR #112); units in mg/gDWh

107. ceramide-2' (C24) [Golgi] SLIME rxn
   ceramide-2' (C24) [Golgi] → 0.668141 ceramide backbone [Golgi] + 0.284483 C18:0 chain [cytoplasm] + 0.368644 C24:0 chain [cytoplasm]
   Note: pseudo-reaction part of the SLIMEr formalism (PR #112); units in mg/gDWh

108. ceramide-2' (C26) [Golgi] SLIME rxn
   ceramide-2' (C26) [Golgi] → 0.696195 ceramide backbone [Golgi] + 0.284483 C18:0 chain [cytoplasm] + 0.396698 C26:0 chain [cytoplasm]
   Note: pseudo-reaction part of the SLIMEr formalism (PR #112); units in mg/gDWh

109. ceramide-3 (C24) [Golgi] SLIME rxn
   ceramide-3 (C24) [Golgi] → 0.684141 ceramide backbone [Golgi] + 0.284483 C18:0 chain [cytoplasm] + 0.368644 C24:0 chain [cytoplasm]
   Note: pseudo-reaction part of the SLIMEr formalism (PR #112); units in mg/gDWh

110. ceramide-3 (C26) [Golgi] SLIME rxn
   ceramide-3 (C26) [Golgi] → 0.712194 ceramide backbone [Golgi] + 0.284483 C18:0 chain [cytoplasm] + 0.396698 C26:0 chain [cytoplasm]
   Note: pseudo-reaction part of the SLIMEr formalism (PR #112); units in mg/gDWh

111. ceramide-4 (C24) [Golgi] SLIME rxn
   ceramide-4 (C24) [Golgi] → 0.70014 ceramide backbone [Golgi] + 0.284483 C18:0 chain [cytoplasm] + 0.368644 C24:0 chain [cytoplasm]
   Note: pseudo-reaction part of the SLIMEr formalism (PR #112); units in mg/gDWh

112. ceramide-4 (C26) [Golgi] SLIME rxn
   ceramide-4 (C26) [Golgi] → 0.728194 ceramide backbone [Golgi] + 0.284483 C18:0 chain [cytoplasm] + 0.396698 C26:0 chain [cytoplasm]
   Note: pseudo-reaction part of the SLIMEr formalism (PR #112); units in mg/gDWh

113. phytosphingosine [endoplasmic reticulum] SLIME rxn
   phytosphingosine [endoplasmic reticulum] → 0.317513 long-chain base backbone [endoplasmic reticulum] + 0.284483 C18:0 chain [cytoplasm]
   Note: pseudo-reaction part of the SLIMEr formalism (PR #112); units in mg/gDWh

114. phytosphingosine 1-phosphate [endoplasmic reticulum] SLIME rxn
   phytosphingosine 1-phosphate [endoplasmic reticulum] → 0.397493 long-chain base phosphate backbone [endoplasmic reticulum] + 0.284483 C18:0 chain [cytoplasm]
   Note: pseudo-reaction part of the SLIMEr formalism (PR #112); units in mg/gDWh

115. sphinganine [endoplasmic reticulum] SLIME rxn
   sphinganine [endoplasmic reticulum] → 0.302521 long-chain base backbone [endoplasmic reticulum] + 0.284483 C18:0 chain [cytoplasm]
   Note: pseudo-reaction part of the SLIMEr formalism (PR #112); units in mg/gDWh

116. sphinganine 1-phosphate [endoplasmic reticulum] SLIME rxn
   sphinganine 1-phosphate [endoplasmic reticulum] → 0.380485 long-chain base phosphate backbone [endoplasmic reticulum] + 0.284483 C18:0 chain [cytoplasm]
   Note: pseudo-reaction part of the SLIMEr formalism (PR #112); units in mg/gDWh

117. phosphatidate (1-16:0, 2-16:1) [endoplasmic reticulum membrane] SLIME rxn
   phosphatidate (1-16:0, 2-16:1) [endoplasmic reticulum membrane] → 0.64487 phosphatidate backbone [endoplasmic reticulum membrane] + 0.256429 C16:0 chain [cytoplasm] + 0.254413 C16:1 chain [cytoplasm]
   Note: pseudo-reaction part of the SLIMEr formalism (PR #112); units in mg/gDWh

118. phosphatidate (1-16:0, 2-18:1) [endoplasmic reticulum membrane] SLIME rxn
   phosphatidate (1-16:0, 2-18:1) [endoplasmic reticulum membrane] → 0.67494 phosphatidate backbone [endoplasmic reticulum membrane] + 0.256429 C16:0 chain [cytoplasm] + 0.282467 C18:1 chain [cytoplasm]
   Note: pseudo-reaction part of the SLIMEr formalism (PR #112); units in mg/gDWh

119. phosphatidate (1-16:1, 2-16:1) [endoplasmic reticulum membrane] SLIME rxn
   phosphatidate (1-16:1, 2-16:1) [endoplasmic reticulum membrane] → 0.64487 phosphatidate backbone [endoplasmic reticulum membrane] + 0.508826 C16:1 chain [cytoplasm]
   Note: pseudo-reaction part of the SLIMEr formalism (PR #112); units in mg/gDWh

120. phosphatidate (1-16:1, 2-18:1) [endoplasmic reticulum membrane] SLIME rxn
   phosphatidate (1-16:1, 2-18:1) [endoplasmic reticulum membrane] → 0.672924 phosphatidate backbone [endoplasmic reticulum membrane] + 0.254413 C16:1 chain [cytoplasm] + 0.282467 C18:1 chain [cytoplasm]
   Note: pseudo-reaction part of the SLIMEr formalism (PR #112); units in mg/gDWh

121. phosphatidate (1-18:0, 2-16:1) [endoplasmic reticulum membrane] SLIME rxn
   phosphatidate (1-18:0, 2-16:1) [endoplasmic reticulum membrane] → 0.67494 phosphatidate backbone [endoplasmic reticulum membrane] + 0.254413 C16:1 chain [cytoplasm] + 0.284483 C18:0 chain [cytoplasm]
   Note: pseudo-reaction part of the SLIMEr formalism (PR #112); units in mg/gDWh

122. phosphatidate (1-18:0, 2-18:1) [endoplasmic reticulum membrane] SLIME rxn
   phosphatidate (1-18:0, 2-18:1) [endoplasmic reticulum membrane] → 0.702993 phosphatidate backbone [endoplasmic reticulum membrane] + 0.284483 C18:0 chain [cytoplasm] + 0.282467 C18:1 chain [cytoplasm]
   Note: pseudo-reaction part of the SLIMEr formalism (PR #112); units in mg/gDWh

123. phosphatidate (1-18:1, 2-16:1) [endoplasmic reticulum membrane] SLIME rxn
   phosphatidate (1-18:1, 2-16:1) [endoplasmic reticulum membrane] → 0.672924 phosphatidate backbone [endoplasmic reticulum membrane] + 0.254413 C16:1 chain [cytoplasm] + 0.282467 C18:1 chain [cytoplasm]
   Note: pseudo-reaction part of the SLIMEr formalism (PR #112); units in mg/gDWh

124. phosphatidate (1-18:1, 2-18:1) [endoplasmic reticulum membrane] SLIME rxn
   phosphatidate (1-18:1, 2-18:1) [endoplasmic reticulum membrane] → 0.700978 phosphatidate backbone [endoplasmic reticulum membrane] + 0.564934 C18:1 chain [cytoplasm]
   Note: pseudo-reaction part of the SLIMEr formalism (PR #112); units in mg/gDWh

125. diglyceride (1-16:0, 2-16:1) [endoplasmic reticulum membrane] SLIME rxn
   diglyceride (1-16:0, 2-16:1) [endoplasmic reticulum membrane] → 0.568922 diglyceride backbone [endoplasmic reticulum membrane] + 0.256429 C16:0 chain [cytoplasm] + 0.254413 C16:1 chain [cytoplasm]
   Note: pseudo-reaction part of the SLIMEr formalism (PR #112); units in mg/gDWh

126. diglyceride (1-16:0, 2-18:1) [endoplasmic reticulum membrane] SLIME rxn
   diglyceride (1-16:0, 2-18:1) [endoplasmic reticulum membrane] → 0.59496 diglyceride backbone [endoplasmic reticulum membrane] + 0.256429 C16:0 chain [cytoplasm] + 0.282467 C18:1 chain [cytoplasm]
   Note: pseudo-reaction part of the SLIMEr formalism (PR #112); units in mg/gDWh

127. diglyceride (1-16:1, 2-16:1) [endoplasmic reticulum membrane] SLIME rxn
   diglyceride (1-16:1, 2-16:1) [endoplasmic reticulum membrane] → 0.56489 diglyceride backbone [endoplasmic reticulum membrane] + 0.508826 C16:1 chain [cytoplasm]
   Note: pseudo-reaction part of the SLIMEr formalism (PR #112); units in mg/gDWh

128. diglyceride (1-16:1, 2-18:1) [endoplasmic reticulum membrane] SLIME rxn
   diglyceride (1-16:1, 2-18:1) [endoplasmic reticulum membrane] → 0.592944 diglyceride backbone [endoplasmic reticulum membrane] + 0.254413 C16:1 chain [cytoplasm] + 0.282467 C18:1 chain [cytoplasm]
   Note: pseudo-reaction part of the SLIMEr formalism (PR #112); units in mg/gDWh

129. diglyceride (1-18:0, 2-16:1) [endoplasmic reticulum membrane] SLIME rxn
   diglyceride (1-18:0, 2-16:1) [endoplasmic reticulum membrane] → 0.59496 diglyceride backbone [endoplasmic reticulum membrane] + 0.254413 C16:1 chain [cytoplasm] + 0.284483 C18:0 chain [cytoplasm]
   Note: pseudo-reaction part of the SLIMEr formalism (PR #112); units in mg/gDWh

130. diglyceride (1-18:0, 2-18:1) [endoplasmic reticulum membrane] SLIME rxn
   diglyceride (1-18:0, 2-18:1) [endoplasmic reticulum membrane] → 0.623014 diglyceride backbone [endoplasmic reticulum membrane] + 0.284483 C18:0 chain [cytoplasm] + 0.282467 C18:1 chain [cytoplasm]
   Note: pseudo-reaction part of the SLIMEr formalism (PR #112); units in mg/gDWh

131. diglyceride (1-18:1, 2-16:1) [endoplasmic reticulum membrane] SLIME rxn
   diglyceride (1-18:1, 2-16:1) [endoplasmic reticulum membrane] → 0.592944 diglyceride backbone [endoplasmic reticulum membrane] + 0.254413 C16:1 chain [cytoplasm] + 0.282467 C18:1 chain [cytoplasm]
   Note: pseudo-reaction part of the SLIMEr formalism (PR #112); units in mg/gDWh

132. diglyceride (1-18:1, 2-18:1) [endoplasmic reticulum membrane] SLIME rxn
   diglyceride (1-18:1, 2-18:1) [endoplasmic reticulum membrane] → 0.620998 diglyceride backbone [endoplasmic reticulum membrane] + 0.564934 C18:1 chain [cytoplasm]
   Note: pseudo-reaction part of the SLIMEr formalism (PR #112); units in mg/gDWh

133. sn-2-acyl-1-lysophosphatidylinositol (16:1) [endoplasmic reticulum membrane] SLIME rxn
   sn-2-acyl-1-lysophosphatidylinositol (16:1) [endoplasmic reticulum membrane] → 0.564567 sn-2-acyl-1-lysophosphatidylinositol backbone [endoplasmic reticulum membrane] + 0.254413 C16:1 chain [cytoplasm]
   Note: pseudo-reaction part of the SLIMEr formalism (PR #112); units in mg/gDWh

134. sn-2-acyl-1-lysophosphatidylinositol (18:1) [endoplasmic reticulum membrane] SLIME rxn
   sn-2-acyl-1-lysophosphatidylinositol (18:1) [endoplasmic reticulum membrane] → 0.592621 sn-2-acyl-1-lysophosphatidylinositol backbone [endoplasmic reticulum membrane] + 0.282467 C18:1 chain [cytoplasm]
   Note: pseudo-reaction part of the SLIMEr formalism (PR #112); units in mg/gDWh

135. phosphatidylglycerol (1-16:0, 2-16:1) [mitochondrial membrane] SLIME rxn
   phosphatidylglycerol (1-16:0, 2-16:1) [mitochondrial membrane] → 0.720965 phosphatidylglycerol backbone [mitochondrial membrane] + 0.256429 C16:0 chain [cytoplasm] + 0.254413 C16:1 chain [cytoplasm]
   Note: pseudo-reaction part of the SLIMEr formalism (PR #112); units in mg/gDWh

136. phosphatidylglycerol (1-16:1, 2-16:1) [mitochondrial membrane] SLIME rxn
   phosphatidylglycerol (1-16:1, 2-16:1) [mitochondrial membrane] → 0.71895 phosphatidylglycerol backbone [mitochondrial membrane] + 0.508826 C16:1 chain [cytoplasm]
   Note: pseudo-reaction part of the SLIMEr formalism (PR #112); units in mg/gDWh

137. phosphatidylglycerol (1-18:0, 2-16:1) [mitochondrial membrane] SLIME rxn
   phosphatidylglycerol (1-18:0, 2-16:1) [mitochondrial membrane] → 0.749019 phosphatidylglycerol backbone [mitochondrial membrane] + 0.254413 C16:1 chain [cytoplasm] + 0.284483 C18:0 chain [cytoplasm]
   Note: pseudo-reaction part of the SLIMEr formalism (PR #112); units in mg/gDWh

138. phosphatidylglycerol (1-18:1, 2-16:1) [mitochondrial membrane] SLIME rxn
   phosphatidylglycerol (1-18:1, 2-16:1) [mitochondrial membrane] → 0.747003 phosphatidylglycerol backbone [mitochondrial membrane] + 0.254413 C16:1 chain [cytoplasm] + 0.282467 C18:1 chain [cytoplasm]
   Note: pseudo-reaction part of the SLIMEr formalism (PR #112); units in mg/gDWh

139. phosphatidylglycerol (1-16:0, 2-18:1) [mitochondrial membrane] SLIME rxn
   phosphatidylglycerol (1-16:0, 2-18:1) [mitochondrial membrane] → 0.749019 phosphatidylglycerol backbone [mitochondrial membrane] + 0.256429 C16:0 chain [cytoplasm] + 0.282467 C18:1 chain [cytoplasm]
   Note: pseudo-reaction part of the SLIMEr formalism (PR #112); units in mg/gDWh

140. phosphatidylglycerol (1-16:1, 2-18:1) [mitochondrial membrane] SLIME rxn
   phosphatidylglycerol (1-16:1, 2-18:1) [mitochondrial membrane] → 0.747003 phosphatidylglycerol backbone [mitochondrial membrane] + 0.254413 C16:1 chain [cytoplasm] + 0.282467 C18:1 chain [cytoplasm]
   Note: pseudo-reaction part of the SLIMEr formalism (PR #112); units in mg/gDWh

141. cardiolipin (1-16:0, 2-16:1, 3-16:0, 4-16:1) [mitochondrial membrane] SLIME rxn
   cardiolipin (1-16:0, 2-16:1, 3-16:0, 4-16:1) [mitochondrial membrane] → 1.35185 cardiolipin backbone [mitochondrial membrane] + 0.512858 C16:0 chain [cytoplasm] + 0.508826 C16:1 chain [cytoplasm]
   Note: pseudo-reaction part of the SLIMEr formalism (PR #112); units in mg/gDWh

142. cardiolipin (1-16:0, 2-16:1, 3-16:1, 4-16:1) [mitochondrial membrane] SLIME rxn
   cardiolipin (1-16:0, 2-16:1, 3-16:1, 4-16:1) [mitochondrial membrane] → 1.34782 cardiolipin backbone [mitochondrial membrane] + 0.256429 C16:0 chain [cytoplasm] + 0.763239 C16:1 chain [cytoplasm]
   Note: pseudo-reaction part of the SLIMEr formalism (PR #112); units in mg/gDWh

143. cardiolipin (1-16:0, 2-16:1, 3-18:0, 4-16:1) [mitochondrial membrane] SLIME rxn
   cardiolipin (1-16:0, 2-16:1, 3-18:0, 4-16:1) [mitochondrial membrane] → 1.37991 cardiolipin backbone [mitochondrial membrane] + 0.256429 C16:0 chain [cytoplasm] + 0.508826 C16:1 chain [cytoplasm] + 0.284483 C18:0 chain [cytoplasm]
   Note: pseudo-reaction part of the SLIMEr formalism (PR #112); units in mg/gDWh

144. cardiolipin (1-16:0, 2-16:1, 3-18:1, 4-16:1) [mitochondrial membrane] SLIME rxn
   cardiolipin (1-16:0, 2-16:1, 3-18:1, 4-16:1) [mitochondrial membrane] → 1.37587 cardiolipin backbone [mitochondrial membrane] + 0.256429 C16:0 chain [cytoplasm] + 0.508826 C16:1 chain [cytoplasm] + 0.282467 C18:1 chain [cytoplasm]
   Note: pseudo-reaction part of the SLIMEr formalism (PR #112); units in mg/gDWh

145. cardiolipin (1-16:0, 2-16:1, 3-16:0, 4-18:1) [mitochondrial membrane] SLIME rxn
   cardiolipin (1-16:0, 2-16:1, 3-16:0, 4-18:1) [mitochondrial membrane] → 1.37991 cardiolipin backbone [mitochondrial membrane] + 0.512858 C16:0 chain [cytoplasm] + 0.254413 C16:1 chain [cytoplasm] + 0.282467 C18:1 chain [cytoplasm]
   Note: pseudo-reaction part of the SLIMEr formalism (PR #112); units in mg/gDWh

146. cardiolipin (1-16:0, 2-16:1, 3-16:1, 4-18:1) [mitochondrial membrane] SLIME rxn
   cardiolipin (1-16:0, 2-16:1, 3-16:1, 4-18:1) [mitochondrial membrane] → 1.37587 cardiolipin backbone [mitochondrial membrane] + 0.256429 C16:0 chain [cytoplasm] + 0.508826 C16:1 chain [cytoplasm] + 0.282467 C18:1 chain [cytoplasm]
   Note: pseudo-reaction part of the SLIMEr formalism (PR #112); units in mg/gDWh

147. cardiolipin (1-16:1, 2-16:1, 3-16:0, 4-16:1) [mitochondrial membrane] SLIME rxn
   cardiolipin (1-16:1, 2-16:1, 3-16:0, 4-16:1) [mitochondrial membrane] → 1.34984 cardiolipin backbone [mitochondrial membrane] + 0.256429 C16:0 chain [cytoplasm] + 0.763239 C16:1 chain [cytoplasm]
   Note: pseudo-reaction part of the SLIMEr formalism (PR #112); units in mg/gDWh

148. cardiolipin (1-16:1, 2-16:1, 3-16:1, 4-16:1) [mitochondrial membrane] SLIME rxn
   cardiolipin (1-16:1, 2-16:1, 3-16:1, 4-16:1) [mitochondrial membrane] → 1.3458 cardiolipin backbone [mitochondrial membrane] + 1.01765 C16:1 chain [cytoplasm]
   Note: pseudo-reaction part of the SLIMEr formalism (PR #112); units in mg/gDWh

149. cardiolipin (1-16:1, 2-16:1, 3-18:0, 4-16:1) [mitochondrial membrane] SLIME rxn
   cardiolipin (1-16:1, 2-16:1, 3-18:0, 4-16:1) [mitochondrial membrane] → 1.37789 cardiolipin backbone [mitochondrial membrane] + 0.763239 C16:1 chain [cytoplasm] + 0.284483 C18:0 chain [cytoplasm]
   Note: pseudo-reaction part of the SLIMEr formalism (PR #112); units in mg/gDWh

150. cardiolipin (1-16:1, 2-16:1, 3-18:1, 4-16:1) [mitochondrial membrane] SLIME rxn
   cardiolipin (1-16:1, 2-16:1, 3-18:1, 4-16:1) [mitochondrial membrane] → 1.37386 cardiolipin backbone [mitochondrial membrane] + 0.763239 C16:1 chain [cytoplasm] + 0.282467 C18:1 chain [cytoplasm]
   Note: pseudo-reaction part of the SLIMEr formalism (PR #112); units in mg/gDWh

151. cardiolipin (1-16:1, 2-16:1, 3-16:0, 4-18:1) [mitochondrial membrane] SLIME rxn
   cardiolipin (1-16:1, 2-16:1, 3-16:0, 4-18:1) [mitochondrial membrane] → 1.37789 cardiolipin backbone [mitochondrial membrane] + 0.256429 C16:0 chain [cytoplasm] + 0.508826 C16:1 chain [cytoplasm] + 0.282467 C18:1 chain [cytoplasm]
   Note: pseudo-reaction part of the SLIMEr formalism (PR #112); units in mg/gDWh

152. cardiolipin (1-16:1, 2-16:1, 3-16:1, 4-18:1) [mitochondrial membrane] SLIME rxn
   cardiolipin (1-16:1, 2-16:1, 3-16:1, 4-18:1) [mitochondrial membrane] → 1.37386 cardiolipin backbone [mitochondrial membrane] + 0.763239 C16:1 chain [cytoplasm] + 0.282467 C18:1 chain [cytoplasm]
   Note: pseudo-reaction part of the SLIMEr formalism (PR #112); units in mg/gDWh

153. cardiolipin (1-18:0, 2-16:1, 3-16:0, 4-16:1) [mitochondrial membrane] SLIME rxn
   cardiolipin (1-18:0, 2-16:1, 3-16:0, 4-16:1) [mitochondrial membrane] → 1.37991 cardiolipin backbone [mitochondrial membrane] + 0.256429 C16:0 chain [cytoplasm] + 0.508826 C16:1 chain [cytoplasm] + 0.284483 C18:0 chain [cytoplasm]
   Note: pseudo-reaction part of the SLIMEr formalism (PR #112); units in mg/gDWh

154. cardiolipin (1-18:0, 2-16:1, 3-16:1, 4-16:1) [mitochondrial membrane] SLIME rxn
   cardiolipin (1-18:0, 2-16:1, 3-16:1, 4-16:1) [mitochondrial membrane] → 1.37587 cardiolipin backbone [mitochondrial membrane] + 0.763239 C16:1 chain [cytoplasm] + 0.284483 C18:0 chain [cytoplasm]
   Note: pseudo-reaction part of the SLIMEr formalism (PR #112); units in mg/gDWh

155. cardiolipin (1-18:0, 2-16:1, 3-18:0, 4-16:1) [mitochondrial membrane] SLIME rxn
   cardiolipin (1-18:0, 2-16:1, 3-18:0, 4-16:1) [mitochondrial membrane] → 1.40796 cardiolipin backbone [mitochondrial membrane] + 0.508826 C16:1 chain [cytoplasm] + 0.568965 C18:0 chain [cytoplasm]
   Note: pseudo-reaction part of the SLIMEr formalism (PR #112); units in mg/gDWh

156. cardiolipin (1-18:0, 2-16:1, 3-18:1, 4-16:1) [mitochondrial membrane] SLIME rxn
   cardiolipin (1-18:0, 2-16:1, 3-18:1, 4-16:1) [mitochondrial membrane] → 1.40393 cardiolipin backbone [mitochondrial membrane] + 0.508826 C16:1 chain [cytoplasm] + 0.284483 C18:0 chain [cytoplasm] + 0.282467 C18:1 chain [cytoplasm]
   Note: pseudo-reaction part of the SLIMEr formalism (PR #112); units in mg/gDWh

157. cardiolipin (1-18:0, 2-16:1, 3-16:0, 4-18:1) [mitochondrial membrane] SLIME rxn
   cardiolipin (1-18:0, 2-16:1, 3-16:0, 4-18:1) [mitochondrial membrane] → 1.40796 cardiolipin backbone [mitochondrial membrane] + 0.256429 C16:0 chain [cytoplasm] + 0.254413 C16:1 chain [cytoplasm] + 0.284483 C18:0 chain [cytoplasm] + 0.282467 C18:1 chain [cytoplasm]
   Note: pseudo-reaction part of the SLIMEr formalism (PR #112); units in mg/gDWh

158. cardiolipin (1-18:0, 2-16:1, 3-16:1, 4-18:1) [mitochondrial membrane] SLIME rxn
   cardiolipin (1-18:0, 2-16:1, 3-16:1, 4-18:1) [mitochondrial membrane] → 1.40393 cardiolipin backbone [mitochondrial membrane] + 0.508826 C16:1 chain [cytoplasm] + 0.284483 C18:0 chain [cytoplasm] + 0.282467 C18:1 chain [cytoplasm]
   Note: pseudo-reaction part of the SLIMEr formalism (PR #112); units in mg/gDWh

159. cardiolipin (1-18:1, 2-16:1, 3-16:0, 4-16:1) [mitochondrial membrane] SLIME rxn
   cardiolipin (1-18:1, 2-16:1, 3-16:0, 4-16:1) [mitochondrial membrane] → 1.37789 cardiolipin backbone [mitochondrial membrane] + 0.256429 C16:0 chain [cytoplasm] + 0.508826 C16:1 chain [cytoplasm] + 0.282467 C18:1 chain [cytoplasm]
   Note: pseudo-reaction part of the SLIMEr formalism (PR #112); units in mg/gDWh

160. cardiolipin (1-18:1, 2-16:1, 3-16:1, 4-16:1) [mitochondrial membrane] SLIME rxn
   cardiolipin (1-18:1, 2-16:1, 3-16:1, 4-16:1) [mitochondrial membrane] → 1.37386 cardiolipin backbone [mitochondrial membrane] + 0.763239 C16:1 chain [cytoplasm] + 0.282467 C18:1 chain [cytoplasm]
   Note: pseudo-reaction part of the SLIMEr formalism (PR #112); units in mg/gDWh

161. cardiolipin (1-18:1, 2-16:1, 3-18:0, 4-16:1) [mitochondrial membrane] SLIME rxn
   cardiolipin (1-18:1, 2-16:1, 3-18:0, 4-16:1) [mitochondrial membrane] → 1.40594 cardiolipin backbone [mitochondrial membrane] + 0.508826 C16:1 chain [cytoplasm] + 0.284483 C18:0 chain [cytoplasm] + 0.282467 C18:1 chain [cytoplasm]
   Note: pseudo-reaction part of the SLIMEr formalism (PR #112); units in mg/gDWh

162. cardiolipin (1-18:1, 2-16:1, 3-18:1, 4-16:1) [mitochondrial membrane] SLIME rxn
   cardiolipin (1-18:1, 2-16:1, 3-18:1, 4-16:1) [mitochondrial membrane] → 1.40191 cardiolipin backbone [mitochondrial membrane] + 0.508826 C16:1 chain [cytoplasm] + 0.564934 C18:1 chain [cytoplasm]
   Note: pseudo-reaction part of the SLIMEr formalism (PR #112); units in mg/gDWh

163. cardiolipin (1-18:1, 2-16:1, 3-16:0, 4-18:1) [mitochondrial membrane] SLIME rxn
   cardiolipin (1-18:1, 2-16:1, 3-16:0, 4-18:1) [mitochondrial membrane] → 1.40594 cardiolipin backbone [mitochondrial membrane] + 0.256429 C16:0 chain [cytoplasm] + 0.254413 C16:1 chain [cytoplasm] + 0.564934 C18:1 chain [cytoplasm]
   Note: pseudo-reaction part of the SLIMEr formalism (PR #112); units in mg/gDWh

164. cardiolipin (1-18:1, 2-16:1, 3-16:1, 4-18:1) [mitochondrial membrane] SLIME rxn
   cardiolipin (1-18:1, 2-16:1, 3-16:1, 4-18:1) [mitochondrial membrane] → 1.40191 cardiolipin backbone [mitochondrial membrane] + 0.508826 C16:1 chain [cytoplasm] + 0.564934 C18:1 chain [cytoplasm]
   Note: pseudo-reaction part of the SLIMEr formalism (PR #112); units in mg/gDWh

165. cardiolipin (1-16:0, 2-18:1, 3-16:0, 4-16:1) [mitochondrial membrane] SLIME rxn
   cardiolipin (1-16:0, 2-18:1, 3-16:0, 4-16:1) [mitochondrial membrane] → 1.37991 cardiolipin backbone [mitochondrial membrane] + 0.512858 C16:0 chain [cytoplasm] + 0.254413 C16:1 chain [cytoplasm] + 0.282467 C18:1 chain [cytoplasm]
   Note: pseudo-reaction part of the SLIMEr formalism (PR #112); units in mg/gDWh

166. cardiolipin (1-16:0, 2-18:1, 3-16:1, 4-16:1) [mitochondrial membrane] SLIME rxn
   cardiolipin (1-16:0, 2-18:1, 3-16:1, 4-16:1) [mitochondrial membrane] → 1.37587 cardiolipin backbone [mitochondrial membrane] + 0.256429 C16:0 chain [cytoplasm] + 0.508826 C16:1 chain [cytoplasm] + 0.282467 C18:1 chain [cytoplasm]
   Note: pseudo-reaction part of the SLIMEr formalism (PR #112); units in mg/gDWh

167. cardiolipin (1-16:0, 2-18:1, 3-18:0, 4-16:1) [mitochondrial membrane] SLIME rxn
   cardiolipin (1-16:0, 2-18:1, 3-18:0, 4-16:1) [mitochondrial membrane] → 1.40796 cardiolipin backbone [mitochondrial membrane] + 0.256429 C16:0 chain [cytoplasm] + 0.254413 C16:1 chain [cytoplasm] + 0.284483 C18:0 chain [cytoplasm] + 0.282467 C18:1 chain [cytoplasm]
   Note: pseudo-reaction part of the SLIMEr formalism (PR #112); units in mg/gDWh

168. cardiolipin (1-16:0, 2-18:1, 3-18:1, 4-16:1) [mitochondrial membrane] SLIME rxn
   cardiolipin (1-16:0, 2-18:1, 3-18:1, 4-16:1) [mitochondrial membrane] → 1.40393 cardiolipin backbone [mitochondrial membrane] + 0.256429 C16:0 chain [cytoplasm] + 0.254413 C16:1 chain [cytoplasm] + 0.564934 C18:1 chain [cytoplasm]
   Note: pseudo-reaction part of the SLIMEr formalism (PR #112); units in mg/gDWh

169. cardiolipin (1-16:0, 2-18:1, 3-16:0, 4-18:1) [mitochondrial membrane] SLIME rxn
   cardiolipin (1-16:0, 2-18:1, 3-16:0, 4-18:1) [mitochondrial membrane] → 1.40796 cardiolipin backbone [mitochondrial membrane] + 0.512858 C16:0 chain [cytoplasm] + 0.564934 C18:1 chain [cytoplasm]
   Note: pseudo-reaction part of the SLIMEr formalism (PR #112); units in mg/gDWh

170. cardiolipin (1-16:0, 2-18:1, 3-16:1, 4-18:1) [mitochondrial membrane] SLIME rxn
   cardiolipin (1-16:0, 2-18:1, 3-16:1, 4-18:1) [mitochondrial membrane] → 1.40393 cardiolipin backbone [mitochondrial membrane] + 0.256429 C16:0 chain [cytoplasm] + 0.254413 C16:1 chain [cytoplasm] + 0.564934 C18:1 chain [cytoplasm]
   Note: pseudo-reaction part of the SLIMEr formalism (PR #112); units in mg/gDWh

171. cardiolipin (1-16:1, 2-18:1, 3-16:0, 4-16:1) [mitochondrial membrane] SLIME rxn
   cardiolipin (1-16:1, 2-18:1, 3-16:0, 4-16:1) [mitochondrial membrane] → 1.37789 cardiolipin backbone [mitochondrial membrane] + 0.256429 C16:0 chain [cytoplasm] + 0.508826 C16:1 chain [cytoplasm] + 0.282467 C18:1 chain [cytoplasm]
   Note: pseudo-reaction part of the SLIMEr formalism (PR #112); units in mg/gDWh

172. cardiolipin (1-16:1, 2-18:1, 3-16:1, 4-16:1) [mitochondrial membrane] SLIME rxn
   cardiolipin (1-16:1, 2-18:1, 3-16:1, 4-16:1) [mitochondrial membrane] → 1.37386 cardiolipin backbone [mitochondrial membrane] + 0.763239 C16:1 chain [cytoplasm] + 0.282467 C18:1 chain [cytoplasm]
   Note: pseudo-reaction part of the SLIMEr formalism (PR #112); units in mg/gDWh

173. cardiolipin (1-16:1, 2-18:1, 3-18:0, 4-16:1) [mitochondrial membrane] SLIME rxn
   cardiolipin (1-16:1, 2-18:1, 3-18:0, 4-16:1) [mitochondrial membrane] → 1.40594 cardiolipin backbone [mitochondrial membrane] + 0.508826 C16:1 chain [cytoplasm] + 0.284483 C18:0 chain [cytoplasm] + 0.282467 C18:1 chain [cytoplasm]
   Note: pseudo-reaction part of the SLIMEr formalism (PR #112); units in mg/gDWh

174. cardiolipin (1-16:1, 2-18:1, 3-18:1, 4-16:1) [mitochondrial membrane] SLIME rxn
   cardiolipin (1-16:1, 2-18:1, 3-18:1, 4-16:1) [mitochondrial membrane] → 1.40191 cardiolipin backbone [mitochondrial membrane] + 0.508826 C16:1 chain [cytoplasm] + 0.564934 C18:1 chain [cytoplasm]
   Note: pseudo-reaction part of the SLIMEr formalism (PR #112); units in mg/gDWh

175. cardiolipin (1-16:1, 2-18:1, 3-16:0, 4-18:1) [mitochondrial membrane] SLIME rxn
   cardiolipin (1-16:1, 2-18:1, 3-16:0, 4-18:1) [mitochondrial membrane] → 1.40594 cardiolipin backbone [mitochondrial membrane] + 0.256429 C16:0 chain [cytoplasm] + 0.254413 C16:1 chain [cytoplasm] + 0.564934 C18:1 chain [cytoplasm]
   Note: pseudo-reaction part of the SLIMEr formalism (PR #112); units in mg/gDWh

176. cardiolipin (1-16:1, 2-18:1, 3-16:1, 4-18:1) [mitochondrial membrane] SLIME rxn
   cardiolipin (1-16:1, 2-18:1, 3-16:1, 4-18:1) [mitochondrial membrane] → 1.40191 cardiolipin backbone [mitochondrial membrane] + 0.508826 C16:1 chain [cytoplasm] + 0.564934 C18:1 chain [cytoplasm]
   Note: pseudo-reaction part of the SLIMEr formalism (PR #112); units in mg/gDWh

177. cardiolipin (1-18:1, 2-18:1, 3-16:0, 4-16:1) [mitochondrial membrane] SLIME rxn
   cardiolipin (1-18:1, 2-18:1, 3-16:0, 4-16:1) [mitochondrial membrane] → 1.40594 cardiolipin backbone [mitochondrial membrane] + 0.256429 C16:0 chain [cytoplasm] + 0.254413 C16:1 chain [cytoplasm] + 0.564934 C18:1 chain [cytoplasm]
   Note: pseudo-reaction part of the SLIMEr formalism (PR #112); units in mg/gDWh

178. cardiolipin (1-18:1, 2-18:1, 3-16:1, 4-16:1) [mitochondrial membrane] SLIME rxn
   cardiolipin (1-18:1, 2-18:1, 3-16:1, 4-16:1) [mitochondrial membrane] → 1.40191 cardiolipin backbone [mitochondrial membrane] + 0.508826 C16:1 chain [cytoplasm] + 0.564934 C18:1 chain [cytoplasm]
   Note: pseudo-reaction part of the SLIMEr formalism (PR #112); units in mg/gDWh

179. cardiolipin (1-18:1, 2-18:1, 3-18:0, 4-16:1) [mitochondrial membrane] SLIME rxn
   cardiolipin (1-18:1, 2-18:1, 3-18:0, 4-16:1) [mitochondrial membrane] → 1.434 cardiolipin backbone [mitochondrial membrane] + 0.254413 C16:1 chain [cytoplasm] + 0.284483 C18:0 chain [cytoplasm] + 0.564934 C18:1 chain [cytoplasm]
   Note: pseudo-reaction part of the SLIMEr formalism (PR #112); units in mg/gDWh

180. cardiolipin (1-18:1, 2-18:1, 3-18:1, 4-16:1) [mitochondrial membrane] SLIME rxn
   cardiolipin (1-18:1, 2-18:1, 3-18:1, 4-16:1) [mitochondrial membrane] → 1.42997 cardiolipin backbone [mitochondrial membrane] + 0.254413 C16:1 chain [cytoplasm] + 0.8474 C18:1 chain [cytoplasm]
   Note: pseudo-reaction part of the SLIMEr formalism (PR #112); units in mg/gDWh

181. cardiolipin (1-18:1, 2-18:1, 3-16:0, 4-18:1) [mitochondrial membrane] SLIME rxn
   cardiolipin (1-18:1, 2-18:1, 3-16:0, 4-18:1) [mitochondrial membrane] → 1.434 cardiolipin backbone [mitochondrial membrane] + 0.256429 C16:0 chain [cytoplasm] + 0.8474 C18:1 chain [cytoplasm]
   Note: pseudo-reaction part of the SLIMEr formalism (PR #112); units in mg/gDWh

182. cardiolipin (1-18:1, 2-18:1, 3-16:1, 4-18:1) [mitochondrial membrane] SLIME rxn
   cardiolipin (1-18:1, 2-18:1, 3-16:1, 4-18:1) [mitochondrial membrane] → 1.42997 cardiolipin backbone [mitochondrial membrane] + 0.254413 C16:1 chain [cytoplasm] + 0.8474 C18:1 chain [cytoplasm]
   Note: pseudo-reaction part of the SLIMEr formalism (PR #112); units in mg/gDWh

183. cardiolipin (1-16:0, 2-16:1, 3-18:1, 4-18:1) [mitochondrial membrane] SLIME rxn
   cardiolipin (1-16:0, 2-16:1, 3-18:1, 4-18:1) [mitochondrial membrane] → 1.40393 cardiolipin backbone [mitochondrial membrane] + 0.256429 C16:0 chain [cytoplasm] + 0.254413 C16:1 chain [cytoplasm] + 0.564934 C18:1 chain [cytoplasm]
   Note: pseudo-reaction part of the SLIMEr formalism (PR #112); units in mg/gDWh

184. cardiolipin (1-16:1, 2-16:1, 3-18:1, 4-18:1) [mitochondrial membrane] SLIME rxn
   cardiolipin (1-16:1, 2-16:1, 3-18:1, 4-18:1) [mitochondrial membrane] → 1.40191 cardiolipin backbone [mitochondrial membrane] + 0.508826 C16:1 chain [cytoplasm] + 0.564934 C18:1 chain [cytoplasm]
   Note: pseudo-reaction part of the SLIMEr formalism (PR #112); units in mg/gDWh

185. cardiolipin (1-18:0, 2-16:1, 3-18:1, 4-18:1) [mitochondrial membrane] SLIME rxn
   cardiolipin (1-18:0, 2-16:1, 3-18:1, 4-18:1) [mitochondrial membrane] → 1.43198 cardiolipin backbone [mitochondrial membrane] + 0.254413 C16:1 chain [cytoplasm] + 0.284483 C18:0 chain [cytoplasm] + 0.564934 C18:1 chain [cytoplasm]
   Note: pseudo-reaction part of the SLIMEr formalism (PR #112); units in mg/gDWh

186. cardiolipin (1-18:1, 2-16:1, 3-18:1, 4-18:1) [mitochondrial membrane] SLIME rxn
   cardiolipin (1-18:1, 2-16:1, 3-18:1, 4-18:1) [mitochondrial membrane] → 1.42997 cardiolipin backbone [mitochondrial membrane] + 0.254413 C16:1 chain [cytoplasm] + 0.8474 C18:1 chain [cytoplasm]
   Note: pseudo-reaction part of the SLIMEr formalism (PR #112); units in mg/gDWh

187. cardiolipin (1-16:0, 2-18:1, 3-18:1, 4-18:1) [mitochondrial membrane] SLIME rxn
   cardiolipin (1-16:0, 2-18:1, 3-18:1, 4-18:1) [mitochondrial membrane] → 1.43198 cardiolipin backbone [mitochondrial membrane] + 0.256429 C16:0 chain [cytoplasm] + 0.8474 C18:1 chain [cytoplasm]
   Note: pseudo-reaction part of the SLIMEr formalism (PR #112); units in mg/gDWh

188. cardiolipin (1-16:1, 2-18:1, 3-18:1, 4-18:1) [mitochondrial membrane] SLIME rxn
   cardiolipin (1-16:1, 2-18:1, 3-18:1, 4-18:1) [mitochondrial membrane] → 1.42997 cardiolipin backbone [mitochondrial membrane] + 0.254413 C16:1 chain [cytoplasm] + 0.8474 C18:1 chain [cytoplasm]
   Note: pseudo-reaction part of the SLIMEr formalism (PR #112); units in mg/gDWh